E. coli iJR904 (bioasp/meneco-pp): tRNA charging
Organism: an organism or community that the file does not name
12 reactions.
The model file names no subsystems; reactions are grouped by the subsystem or pathway that their identifiers have in BiGG, VMH, KEGG or MetaCyc, so a group may be only a fragment of its pathway.

- ala-L + ATP C10H12N5O13P3 + TRNA(Ala) → Diphosphate + AMP C10H12N5O7P + L-Alanyl-tRNA(Ala) in the cytosol. Alanyl-tRNA synthetase (EC 6.1.1.7), no gene assigned.
- asn-L + ATP C10H12N5O13P3 + TRNA Asn C10H17O10PR2 → L-Asparaginyl-tRNA(Asn) + Diphosphate + AMP C10H12N5O7P in the cytosol. Asparaginyl-tRNA synthetase (EC 6.1.1.22), no gene assigned.
- asp-L + ATP C10H12N5O13P3 + TRNA(Asp) → L-Aspartyl-tRNA(Asp) + Diphosphate + AMP C10H12N5O7P in the cytosol. Aspartyl-tRNA synthetase (EC 6.1.1.12, 6.1.1.23), no gene assigned.
- ATP C10H12N5O13P3 + cys-L + TRNA(Cys) → Diphosphate + AMP C10H12N5O7P + L-Cysteinyl-tRNA(Cys) in the cytosol. Cysteinyl-tRNA synthetase (EC 6.1.1.15, 6.1.1.16), no gene assigned.
- ATP C10H12N5O13P3 + Glycine + TRNA(Gly) → Glycyl-tRNA(Gly) + Diphosphate + AMP C10H12N5O7P in the cytosol. Glycyl-tRNA synthetase (EC 6.1.1.14), no gene assigned.
- ATP C10H12N5O13P3 + his-L + TRNA(His) → L-Histidyl-tRNA(His) + Diphosphate + AMP C10H12N5O7P in the cytosol. Histidyl-tRNA synthetase (EC 6.1.1.21), no gene assigned.
- ATP C10H12N5O13P3 + ile-L + TRNA(Ile) → Diphosphate + AMP C10H12N5O7P + L-Isoleucyl-tRNA(Ile) in the cytosol. Isoleucyl-tRNA synthetase (EC 6.1.1.5), no gene assigned.
- ATP C10H12N5O13P3 + lys-L + TRNA(Lys) → L-Lysine-tRNA (Lys) + Diphosphate + AMP C10H12N5O7P in the cytosol. Lysyl-tRNA synthetase (EC 6.1.1.6), no gene assigned.
- ATP C10H12N5O13P3 + met-L + TRNA(Met) → L-Methionyl-tRNA (Met) + Diphosphate + AMP C10H12N5O7P in the cytosol. Methionyl-tRNA synthetase (EC 6.1.1.10), no gene assigned.
- ATP C10H12N5O13P3 + phe-L + TRNA(Phe) → L-Phenylalanyl-tRNA(Phe) + Diphosphate + AMP C10H12N5O7P in the cytosol. Phenylalanyl-tRNA synthetase (EC 6.1.1.20), no gene assigned.
- ATP C10H12N5O13P3 + pro-L + TRNA(Pro) → L-Prolyl-tRNA(Pro) + Diphosphate + AMP C10H12N5O7P in the cytosol. Prolyl-tRNA synthetase (EC 6.1.1.15), no gene assigned.
- ATP C10H12N5O13P3 + ser-L + TRNA(SeCys) → Diphosphate + AMP C10H12N5O7P in the cytosol. Seryl-tRNA synthetase (selenocystein) (EC 6.1.1.11), no gene assigned.